Valine, leucine and isoleucine biosynthesis in Rhodothermus marinus SG0.5JP17-172
Subsystem of Path2Models BMID000000140808, a genome-scale metabolic model of Rhodothermus marinus SG0.5JP17-172. It holds 25 reactions and 23 genes.
The model assigns no subsystems; reactions are grouped by the KEGG pathway of their KEGG reaction, so a group may be only a fragment of its pathway. Arrows are two-way because the pipeline did not curate directions.

reaction | equation | compartment | EC | gene rule | PMID
R03898 | H2O + citraconate(2-) <=> D-erythro-3-methylmalate(2-) | intracellular | 4.2.1.35 | Rhom172_2139 or Rhom172_2140 | -
(2R,3S)-3-methylmalate:NAD+ oxidoreductase | NADH(2-) + CO(2) + 2-oxobutanoate <=> D-erythro-3-methylmalate(2-) + NAD(+) | intracellular | 1.1.1.85, 1.1.1.n5 | Rhom172_2142 | -
3-Isopropylmalate:NAD+ oxidoreductase | H(+) + NADH(2-) + (2S)-2-isopropyl-3-oxosuccinate(2-) <=> NAD(+) + (2R,3S)-3-isopropylmalate(2-) | intracellular | 1.1.1.85 | Rhom172_2142 or MetaCyc_GJAN_2184_MONOMER | -
3-Isopropylmalate hydro-lyase | (2R,3S)-3-isopropylmalate(2-) <=> 2-isopropylmaleate(2-) + H2O | intracellular | 4.2.1.33 | Rhom172_2139 or Rhom172_2140 or MetaCyc_GJAN_2182_MONOMER | -
2-Isopropylmalate hydro-lyase | (2S)-2-isopropylmalate(2-) <=> 2-isopropylmaleate(2-) + H2O | intracellular | 4.2.1.33 | Rhom172_2139 or Rhom172_2140 or MetaCyc_GJAN_2182_MONOMER | -
L-leucine:NAD+ oxidoreductase (deaminating) | H(+) + NADH(2-) + NH4(+) + 4-methyl-2-oxopentanoate <=> L-leucine zwitterion + H2O + NAD(+) | intracellular | 1.4.1.9 | Rhom172_2694 | -
L-Leucine:2-oxoglutarate aminotransferase | 4-methyl-2-oxopentanoate + L-glutamate <=> L-leucine zwitterion + 2-oxoglutarate | intracellular | 2.6.1.42, 2.6.1.6, 2.6.1.67 | Rhom172_2694 or MetaCyc_GJAN_2744_MONOMER | -
L-Valine:2-oxoglutarate aminotransferase | 3-methyl-2-oxobutanoate + L-glutamate <=> L-valine zwitterion + 2-oxoglutarate | intracellular | 2.6.1.42, 2.6.1.6 | Rhom172_2694 or MetaCyc_GJAN_2744_MONOMER | -
L-Isoleucine:2-oxoglutarate aminotransferase | 2-oxoglutarate + L-isoleucine zwitterion <=> (S)-3-methyl-2-oxovalerate + L-glutamate | intracellular | 2.6.1.42, 2.6.1.67 | Rhom172_2694 or MetaCyc_GJAN_2744_MONOMER | -
(R)-2,3-Dihydroxy-3-methylpentanoate hydro-lyase | H2O + (S)-3-methyl-2-oxovalerate <=> (2R,3R)-2,3-dihydroxy-3-methylpentanoate | intracellular | 4.2.1.9 | Rhom172_0306 or MetaCyc_GJAN_317_MONOMER | -
(R)-2,3-Dihydroxy-3-methylpentanoate:NADP+ oxidoreductase (isomerizing) | H(+) + (R)-3-hydroxy-3-methyl-2-oxopentanoate + NADPH <=> (2R,3R)-2,3-dihydroxy-3-methylpentanoate + NADP(+) | intracellular | 1.1.1.86 | Rhom172_2143 | -
(R)-2,3-Dihydroxy-3-methylbutanoate:NADP+ oxidoreductase (isomerizing) | H(+) + 3-hydroxy-3-methyl-2-oxobutanoate + NADPH <=> NADP(+) + 2,3-dihydroxy-3-methylbutanoate | intracellular | 1.1.1.86 | Rhom172_2143 | -
2,3-Dihydroxy-3-methylbutanoate hydro-lyase | 2,3-dihydroxy-3-methylbutanoate <=> H2O + 3-methyl-2-oxobutanoate | intracellular | 4.2.1.9 | Rhom172_0306 or MetaCyc_GJAN_317_MONOMER | -
acetyl-CoA:3-methyl-2-oxobutanoate C-acetyltransferase (thioester-hydrolysing, carboxymethyl-forming) | H2O + acetyl-CoA(4-) + 3-methyl-2-oxobutanoate <=> H(+) + CoA + (2S)-2-isopropylmalate(2-) | intracellular | 2.3.3.13, 4.1.3.12 | Rhom172_2138 or Rhom172_2141 or MetaCyc_GJAN_2183_MONOMER | -
L-Valine:pyruvate aminotransferase | 3-methyl-2-oxobutanoate + L-alanine zwitterion <=> L-valine zwitterion + pyruvate | intracellular | 2.6.1.66 | Rhom172_2694 | -
pyruvate:2-oxobutanoate acetaldehydetransferase (decarboxylating) | H(+) + 2-oxobutanoate + pyruvate <=> (S)-2-hydroxy-2-ethyl-3-oxobutanoate + CO(2) | intracellular | 2.2.1.6, 4.1.3.18 | Rhom172_1502 or Rhom172_2144 or Rhom172_2145 or MetaCyc_GJAN_2186_MONOMER or MetaCyc_GJAN_1537_MONOMER or MetaCyc_GJAN_2187_MONOMER | -
(S)-2-Aceto-2-hydroxybutanoate:NADP+ oxidoreductase (isomerizing) | (S)-2-hydroxy-2-ethyl-3-oxobutanoate <=> (R)-3-hydroxy-3-methyl-2-oxopentanoate | intracellular | 1.1.1.86, 5.4.99.3 | Rhom172_2143 | -
pyruvate:pyruvate acetaldehydetransferase (decarboxylating) | H(+) + 2 pyruvate <=> CO(2) + 2-acetyllactate | intracellular | 2.2.1.6, 4.1.3.18 | Rhom172_1502 or Rhom172_2144 or Rhom172_2145 or MetaCyc_GJAN_2186_MONOMER or MetaCyc_GJAN_1537_MONOMER or MetaCyc_GJAN_2187_MONOMER | -
2-Acetolactate methylmutase | 3-hydroxy-3-methyl-2-oxobutanoate <=> 2-acetyllactate | intracellular | 1.1.1.86, 5.4.99.3 | Rhom172_2143 | -
R01652 | H(+) + (2S)-2-isopropyl-3-oxosuccinate(2-) <=> CO(2) + 4-methyl-2-oxopentanoate | intracellular | 1.1.1.85 | Rhom172_2142 | -
R07399 | H2O + acetyl-CoA(4-) + pyruvate <=> H(+) + CoA + D-citramalate(2-) | intracellular | 2.3.1.182 | MetaCyc_GJAN_2180_MONOMER | -
(R)-2-Methylmalate hydro-lyase | H2O + citraconate(2-) <=> D-citramalate(2-) | intracellular | 4.2.1.35 | Rhom172_2139 or Rhom172_2140 or MetaCyc_GJAN_2181_MONOMER | -
L-Valine:NAD+ oxidoreductase(deaminating) | H(+) + NADH(2-) + NH4(+) + 3-methyl-2-oxobutanoate <=> L-valine zwitterion + H2O + NAD(+) | intracellular | 1.4.1.23, 1.4.1.9 | Rhom172_2694 | -
L-Isoleucine:NAD+ oxidoreductase(deaminating) | H2O + L-isoleucine zwitterion + NAD(+) <=> H(+) + NADH(2-) + NH4(+) + (S)-3-methyl-2-oxovalerate | intracellular | 1.4.1.9 | Rhom172_2694 | -
L-threonine ammonia-lyase (2-oxobutanoate-forming) | NH4(+) + 2-oxobutanoate <=> L-threonine zwitterion | intracellular | 4.3.1.19 | Rhom172_0750 or MetaCyc_GJAN_769_MONOMER | -

Genes: Rhom172_0750, MetaCyc_GJAN_769_MONOMER, Rhom172_2694, MetaCyc_GJAN_2744_MONOMER, Rhom172_2139, Rhom172_2140, Rhom172_2142, Rhom172_2143, MetaCyc_GJAN_2182_MONOMER, MetaCyc_GJAN_2184_MONOMER, Rhom172_2138, Rhom172_2141, MetaCyc_GJAN_2183_MONOMER, Rhom172_0306, MetaCyc_GJAN_317_MONOMER, Rhom172_1502, Rhom172_2144, Rhom172_2145, MetaCyc_GJAN_2186_MONOMER, MetaCyc_GJAN_1537_MONOMER, MetaCyc_GJAN_2187_MONOMER, MetaCyc_GJAN_2181_MONOMER, MetaCyc_GJAN_2180_MONOMER